Pathway: D-Amino acid metabolism - Acinetobacter sp. WCHAc010052
KEGG pathway acwc00470
Organism: Acinetobacter sp. WCHAc010052 (Prokaryotes > Bacteria > other Gammaproteobacteria > Acinetobacter)
The steps and any description are KEGG's general ones. This genome's genes are matched to them by orthology.
Only part of this genome's gene assignments is listed here.
Class: Metabolism > Metabolism of other amino acids

Reactions
  LL-2,6-Diaminoheptanedioate <=> meso-2,6-Diaminoheptanedioate (R02735, EC 5.1.1.7). Catalysed by diaminopimelate epimerase: CDG61_06095.
  meso-2,6-Diaminoheptanedioate => L-Lysine. meso-2,6-Diaminoheptanedioate <=> L-Lysine + CO2 (R00451, EC 4.1.1.20). Catalysed by diaminopimelate decarboxylase: lysA (CDG61_06090).
